Alanine and aspartate metabolism in Erysipelotrichaceae nov ERR2230080
Subsystem of AGORA2 Erysipelotrichaceae nov ERR2230080, a genome-scale metabolic model of Erysipelotrichaceae nov ERR2230080, version 2.01. It holds 8 reactions and 9 genes.

reaction | equation | compartment | EC | gene rule | PMID
Alanine dehydrogenase (EC 1.4.1.1) | L-alanine + H2O + NAD+ ⇌ H+ + NADH + Ammonium + Pyruvate | cytosol | 1.4.1.1 | ERR2230080.contigs.RAST.CDS.187 | -
Alanine Racemase | L-alanine ⇌ D-alanine | cytosol | 5.1.1.1 | ERR2230080.contigs.RAST.CDS.1084 | -
D-alanine--D-alanine ligase (EC 6.3.2.4) | 2 D-alanine + ATP → ADP + D-Alanyl-D-alanine + H+ + phosphate | cytosol | 6.3.2.4 | - | -
Asparagine Synthase (Glutamine-Hydrolysing) | L-aspartate + ATP + L-glutamine + H2O → AMP + L-asparagine + L-glutamate + H+ + Diphosphate | cytosol | 6.3.5.4 | ERR2230080.contigs.RAST.CDS.777 | -
L-Asparagine Amidohydrolase / Cyanoamino Acid Metabolism / Nitrogen Metabolism Ec:3.5.1.1 Ec:3.5.1.38 | L-asparagine + H2O → L-aspartate + Ammonium | cytosol | 3.5.1.38 | ERR2230080.contigs.RAST.CDS.291 | -
asparagine synthetase | L-aspartate + ATP + Ammonium → AMP + L-asparagine + H+ + Diphosphate | cytosol | 6.3.1.1 | ERR2230080.contigs.RAST.CDS.186 | -
L-aspartase | L-aspartate → Fumarate + Ammonium | cytosol | 4.3.1.1 | ERR2230080.contigs.RAST.CDS.204 | -
Aspartate Transaminase | 2-Oxoglutarate + L-aspartate ⇌ L-glutamate + Oxaloacetate | cytosol | 2.6.1.1 | ERR2230080.contigs.RAST.CDS.1223 or ERR2230080.contigs.RAST.CDS.1792 or ERR2230080.contigs.RAST.CDS.524 | -

Genes: ERR2230080.contigs.RAST.CDS.187, ERR2230080.contigs.RAST.CDS.1084, ERR2230080.contigs.RAST.CDS.777, ERR2230080.contigs.RAST.CDS.186, ERR2230080.contigs.RAST.CDS.204, ERR2230080.contigs.RAST.CDS.1223, ERR2230080.contigs.RAST.CDS.1792, ERR2230080.contigs.RAST.CDS.524, ERR2230080.contigs.RAST.CDS.291